One subsystem of Chryseobacterium_0 (cgj-tang/MAMBO_MCMC_run), a genome-scale metabolic model of an organism or community that the file does not name: 3 reactions and 2 genes.
The model file names no subsystems; reactions are grouped by the subsystem or pathway that their identifiers have in BiGG, VMH, KEGG or MetaCyc, so a group may be only a fragment of its pathway.

1. Propinol adenylate:CoA ligase (AMP-forming), EC 6.2.1.1, 6.2.1.17
   CoA + Propionyladenylate → AMP + Propionyl-CoA  (cytosol_0)
   Genes: (kb|g.1984.peg.2411) or (kb|g.1984.peg.2165)

2. Propanoate:CoA ligase (ADP-forming), EC 6.2.1.13
   ATP + CoA + Propionate ⇌ ADP + Phosphate + Propionyl-CoA  (cytosol_0)
   Genes: unknown gene and ((kb|g.1984.peg.2411) or (kb|g.1984.peg.2165))

3. Propanoate:CoA ligase (AMP-forming), EC 6.2.1.1, 6.2.1.17
   PPi + Propionyladenylate → ATP + H+ + Propionate  (cytosol_0)
   Genes: (kb|g.1984.peg.2411) or (kb|g.1984.peg.2165)

Genes: kb|g.1984.peg.2411, kb|g.1984.peg.2165

Subsystem: Propanoate metabolism